Heavy Metal Tolerance in an organism or community that the file does not name
Subsystem of SRR9220455.asm1 (Gibbons-Lab/2021_microbiome_course_data), a genome-scale metabolic model of an organism or community that the file does not name. It holds 6 reactions and 3 genes.
The model file names no subsystems; reactions are grouped by the subsystem or pathway that their identifiers have in BiGG, VMH, KEGG or MetaCyc, so a group may be only a fragment of its pathway.

1. Arsenite transporter via proton antiport  periplasm
   Arsenite [cytosol] + H+ [periplasm] -> Arsenite [periplasm] + H+ [cytosol]
   Genes: k141_34_27

2. Cadmium  Cd2  transport out via proton antiport  cytosolexternal
   Cadmium [cytosol] + H+ [periplasm] -> Cadmium [extracellular space] + H+ [cytosol]
   Genes: k141_2_9

3. Cadmium  Cd2  transport out via proton antiport  periplasmexternal
   Cadmium [periplasm] + H+ [periplasm] -> Cadmium [extracellular space] + H+ [cytosol]
   Genes: k141_2_9

4. Copper  Cu2  transport out via proton antiport  periplasm
   Copper [cytosol] + H+ [periplasm] + Potassium [periplasm] -> Copper [periplasm] + H+ [cytosol] + Potassium [cytosol]
   Genes: k141_27_152

5. Zinc  Zn2  transport out via proton antiport  cytosolexternal
   H+ [periplasm] + Zinc [cytosol] -> H+ [cytosol] + Zinc [extracellular space]
   Genes: k141_2_9

6. Zinc  Zn2  transport out via proton antiport  periplasmexternal
   H+ [periplasm] + Zinc [periplasm] -> H+ [cytosol] + Zinc [extracellular space]
   Genes: k141_2_9